A KEGG organism pathway
Organism: Microvirga sp. 17 mud 1-3 (Prokaryotes > Bacteria > Alphaproteobacteria > Microvirga) (part 4 of 8)
Genes are placed on KEGG's reference pathway by orthology. The organism may not use every step.

Reaction sequence 54 (genes listed for only part of it):
6. Glutaryl-[acp] methyl ester <=> 3-Ketopimeloyl-[acp] methyl ester. Glutaryl-[acp] methyl ester + Malonyl-[acyl-carrier protein] <=> 3-Ketopimeloyl-[acp] methyl ester + CO2 + Acyl-carrier protein (R10119, EC 2.3.1.179, 2.3.1.41). Catalysed by 3-oxoacyl-[acyl-carrier-protein] synthase I: C4E04_20260; 3-oxoacyl-[acyl-carrier-protein] synthase II: fabF, C4E04_19740, C4E04_19745.
7. 3-Ketopimeloyl-[acp] methyl ester <=> 3-Hydroxypimeloyl-[acp] methyl ester. 3-Ketopimeloyl-[acp] methyl ester + NADPH + H+ <=> 3-Hydroxypimeloyl-[acp] methyl ester + NADP+ (R10120, EC 1.1.1.100). Catalysed by 3-oxoacyl-[acyl-carrier protein] reductase: C4E04_03200, C4E04_07315, C4E04_07790, fabG, C4E04_19735.
8. 3-Hydroxypimeloyl-[acp] methyl ester <=> Enoylpimeloyl-[acp] methyl ester. 3-Hydroxypimeloyl-[acp] methyl ester <=> Enoylpimeloyl-[acp] methyl ester + H2O (R10121, EC 4.2.1.59). Catalysed by 3-hydroxyacyl-[acyl-carrier-protein] dehydratase: fabZ, C4E04_19750.
9. Enoylpimeloyl-[acp] methyl ester <=> Pimeloyl-[acyl-carrier protein] methyl ester. Enoylpimeloyl-[acp] methyl ester + NADPH + H+ <=> Pimeloyl-[acyl-carrier protein] methyl ester + NADP+ (R10122, EC 1.3.1.10). Catalysed by enoyl-[acyl-carrier protein] reductase I: C4E04_01095, C4E04_06845, C4E04_20270.
10. Pimeloyl-[acyl-carrier protein] methyl ester <=> Pimeloyl-[acyl-carrier protein]. Reaction R09725. No gene is listed for this step.

Reaction sequence 55 (genes listed for only part of it):
1. L-Leucine <=> 4-Methyl-2-oxopentanoate. L-Leucine + 2-Oxoglutarate <=> 4-Methyl-2-oxopentanoate + L-Glutamate (R01090, EC 2.6.1.42). Catalysed by branched-chain amino acid aminotransferase: C4E04_05285, C4E04_13425.
2. 4-Methyl-2-oxopentanoate + Enzyme N6-(lipoyl)lysine => [Dihydrolipoyllysine-residue (2-methylpropanoyl)transferase] S-(3-methylbutanoyl)dihydrolipoyllysine. 4-Methyl-2-oxopentanoate + Thiamin diphosphate <=> 3-Methyl-1-hydroxybutyl-ThPP + CO2 (R07601, EC 1.2.4.4). Catalysed by 2-oxoisovalerate dehydrogenase E1 component subunit alpha: C4E04_15795; 2-oxoisovalerate dehydrogenase E1 component subunit beta: C4E04_15790; 2-oxoisovalerate dehydrogenase E1 component: pdhA (C4E04_06010). Then: 3-Methyl-1-hydroxybutyl-ThPP + Enzyme N6-(lipoyl)lysine <=> [Dihydrolipoyllysine-residue (2-methylpropanoyl)transferase] S-(3-methylbutanoyl)dihydrolipoyllysine + Thiamin diphosphate (R07602, EC 1.2.4.4). Catalysed by 2-oxoisovalerate dehydrogenase E1 component subunit alpha: C4E04_15795; 2-oxoisovalerate dehydrogenase E1 component subunit beta: C4E04_15790; 2-oxoisovalerate dehydrogenase E1 component: pdhA.
3. [Dihydrolipoyllysine-residue (2-methylpropanoyl)transferase] S-(3-methylbutanoyl)dihydrolipoyllysine <=> 3-Methylbutanoyl-CoA + Enzyme N6-(dihydrolipoyl)lysine. 3-Methylbutanoyl-CoA + Enzyme N6-(dihydrolipoyl)lysine <=> CoA + [Dihydrolipoyllysine-residue (2-methylpropanoyl)transferase] S-(3-methylbutanoyl)dihydrolipoyllysine (R04097, EC 2.3.1.168). Catalysed by 2-oxoisovalerate dehydrogenase E2 component (dihydrolipoyl transacylase): C4E04_15785.
4. Enzyme N6-(dihydrolipoyl)lysine <=> Enzyme N6-(lipoyl)lysine. Reaction R07618 (C4E04_02115, lpdA), as in step 6 of reaction sequence 2.
5. From the product of step 3: 3-Methylbutanoyl-CoA <=> 3-Methylcrotonyl-CoA. 3-Methylbutanoyl-CoA + FAD <=> 3-Methylcrotonyl-CoA + FADH2 (R04095, EC 1.3.8.4). Catalysed by isovaleryl-CoA dehydrogenase: C4E04_08270.
6. 3-Methylcrotonyl-CoA <=> 3-Methylglutaconyl-CoA. ATP + 3-Methylcrotonyl-CoA + HCO3- <=> ADP + Orthophosphate + 3-Methylglutaconyl-CoA (R04138, EC 6.4.1.4). Catalysed by 3-methylcrotonyl-CoA carboxylase alpha subunit: C4E04_11605; 3-methylcrotonyl-CoA carboxylase beta subunit: C4E04_08305.
7. 3-Methylglutaconyl-CoA <=> (S)-3-Hydroxy-3-methylglutaryl-CoA. Reaction R02085. No gene is listed for this step.
8. (S)-3-Hydroxy-3-methylglutaryl-CoA <=> Acetoacetate. Reaction R01360. No gene is listed for this step.

Reaction sequence 56 (genes listed for only part of it):
1. L-Aspartate <=> 4-Phospho-L-aspartate. Reaction R00480 (C4E04_02735), as in step 1 of reaction sequence 6.
2. 4-Phospho-L-aspartate <=> L-Aspartate 4-semialdehyde. Reaction R02291 (C4E04_19865), as in step 2 of reaction sequence 6.
3. L-Aspartate 4-semialdehyde <=> L-Homoserine. Reaction R01773 or R01775. No gene is listed for this step.
4. L-Homoserine <=> O-Succinyl-L-homoserine. Succinyl-CoA + L-Homoserine <=> CoA + O-Succinyl-L-homoserine (R01777, EC 2.3.1.46). Catalysed by homoserine O-acetyltransferase/O-succinyltransferase: C4E04_02595.
5. O-Succinyl-L-homoserine <=> L-Cystathionine. O-Succinyl-L-homoserine + L-Cysteine <=> L-Cystathionine + Succinate (R03260, EC 2.5.1.48). Catalysed by cystathionine gamma-synthase: C4E04_02660.
6. From the product of step 3: L-Homoserine <=> O-Phospho-L-homoserine. ATP + L-Homoserine <=> ADP + O-Phospho-L-homoserine (R01771, EC 2.7.1.39). Catalysed by homoserine kinase type II: C4E04_14880.
7. O-Phospho-L-homoserine <=> L-Cystathionine. Reaction R13363. No gene is listed for this step.
8. L-Cystathionine <=> L-Homocysteine. L-Cystathionine + H2O <=> L-Homocysteine + Ammonia + Pyruvate (R01286, EC 4.4.1.13). Catalysed by cysteine-S-conjugate beta-lyase: C4E04_04290, metC (C4E04_11680).
9. L-Homocysteine <=> L-Methionine. 5-Methyltetrahydrofolate + L-Homocysteine <=> Tetrahydrofolate + L-Methionine (R00946, EC 2.1.1.13). Catalysed by 5-methyltetrahydrofolate--homocysteine methyltransferase: C4E04_06470.

Reaction sequence 57 (genes listed for only part of it):
1. L-Lysine <=> 5-Aminopentanamide. Reaction R00449. No gene is listed for this step.
2. 5-Aminopentanamide <=> 5-Aminopentanoate. Reaction R02273. No gene is listed for this step.
3. 5-Aminopentanoate <=> 5-Oxopentanoate. 5-Aminopentanoate + 2-Oxoglutarate <=> 5-Oxopentanoate + L-Glutamate (R02274, EC 2.6.1.48). Catalysed by 4-aminobutyrate aminotransferase / (S)-3-amino-2-methylpropionate transaminase / 5-aminovalerate transaminase: gabT (C4E04_15880).
4. 5-Oxopentanoate <=> Glutarate. 5-Oxopentanoate + NAD+ + H2O <=> Glutarate + NADH + H+ (R02401, EC 1.2.1.20). Catalysed by succinate-semialdehyde dehydrogenase / glutarate-semialdehyde dehydrogenase: C4E04_00475, C4E04_15875.
5. Glutarate + 2-Oxoglutarate <=> (S)-2-Hydroxyglutarate + Succinate. Reaction R12216. No gene is listed for this step.
6. (S)-2-Hydroxyglutarate <=> 2-Oxoglutarate. Reaction R12217. No gene is listed for this step.
7. From the product of step 4: Glutarate <=> Glutaryl-CoA. Glutarate + Succinyl-CoA <=> Glutaryl-CoA + Succinate (R13035, EC 2.8.3.-). Catalysed by glutaryl-CoA transferase: C4E04_18530.
8. Glutaryl-CoA <=> Crotonoyl-CoA. Glutaryl-CoA + Electron-transferring flavoprotein <=> Crotonoyl-CoA + Reduced electron-transferring flavoprotein + CO2 (R02488, EC 1.3.8.6). Catalysed by glutaryl-CoA dehydrogenase: C4E04_18535.
9. Crotonoyl-CoA <=> (S)-3-Hydroxybutanoyl-CoA. Reaction R03026 (C4E04_01540, C4E04_10960, C4E04_12725, C4E04_16595), as in step 26 of reaction sequence 45.
10. (S)-3-Hydroxybutanoyl-CoA <=> Acetoacetyl-CoA. Reaction R01975 (C4E04_16595), as in step 27 of reaction sequence 45.
11. Acetoacetyl-CoA <=> Acetyl-CoA. Reaction R00238 (C4E04_02210, C4E04_02895, C4E04_16600), as in step 28 of reaction sequence 45.

Reaction sequence 58 (genes listed for only part of it):
1. Chorismate <=> 4-Hydroxybenzoate. Reaction R01302. No gene is listed for this step.
2. 4-Hydroxybenzoate + all-trans-Polyprenyl diphosphate <=> 4-Hydroxy-3-polyprenylbenzoate. all-trans-Polyprenyl diphosphate + 4-Hydroxybenzoate <=> 4-Hydroxy-3-polyprenylbenzoate + Diphosphate (R05000, EC 2.5.1.39). Catalysed by 4-hydroxybenzoate polyprenyltransferase: C4E04_15155.
3. 4-Hydroxy-3-polyprenylbenzoate <=> 2-Polyprenylphenol. 2-Polyprenylphenol + CO2 <=> 4-Hydroxy-3-polyprenylbenzoate (R04985, EC 4.1.1.98). Catalysed by 4-hydroxy-3-polyprenylbenzoate decarboxylase: C4E04_15860; flavin prenyltransferase: C4E04_15865.
4. 2-Polyprenylphenol <=> 2-Polyprenyl-6-hydroxyphenol. 2-Polyprenylphenol + Prephenate + Acceptor <=> 2-Polyprenyl-6-hydroxyphenol + Phenylpyruvate + CO2 + Reduced acceptor (R13439, EC 1.97.1.15). Catalysed by 2-(all-trans-polyprenyl)phenol 6-hydroxylase (prephenate) UbiU: C4E04_15850; 2-(all-trans-polyprenyl)phenol 6-hydroxylase (prephenate) UbiV: C4E04_15845.
5. 2-Polyprenyl-6-hydroxyphenol <=> 2-Polyprenyl-6-methoxyphenol. 2-Polyprenyl-6-hydroxyphenol + S-Adenosyl-L-methionine <=> 2-Polyprenyl-6-methoxyphenol + S-Adenosyl-L-homocysteine (R08769, EC 2.1.1.222). Catalysed by 2-polyprenyl-6-hydroxyphenyl methylase / 3-demethylubiquinone-9 3-methyltransferase: C4E04_02740.
6. 2-Polyprenyl-6-methoxyphenol <=> 2-Methoxy-6-all-trans-polyprenyl-1,4-benzoquinol. 2-Polyprenyl-6-methoxyphenol + Prephenate + Acceptor <=> 2-Methoxy-6-all-trans-polyprenyl-1,4-benzoquinol + Phenylpyruvate + CO2 + Reduced acceptor (R13440, EC 1.97.1.15). Catalysed by 2-(all-trans-polyprenyl)phenol 6-hydroxylase (prephenate) UbiU: C4E04_15850; 2-(all-trans-polyprenyl)phenol 6-hydroxylase (prephenate) UbiV: C4E04_15845.
7. 2-Methoxy-6-all-trans-polyprenyl-1,4-benzoquinol <=> 5-Methoxy-2-methyl-3-(all-trans-polyprenyl)benzene-1,4-diol. S-Adenosyl-L-methionine + 2-Methoxy-6-all-trans-polyprenyl-1,4-benzoquinol <=> S-Adenosyl-L-homocysteine + 5-Methoxy-2-methyl-3-(all-trans-polyprenyl)benzene-1,4-diol (R09737, EC 2.1.1.201). Catalysed by demethylmenaquinone methyltransferase / 2-methoxy-6-polyprenyl-1,4-benzoquinol methylase: C4E04_01555.
8. 5-Methoxy-2-methyl-3-(all-trans-polyprenyl)benzene-1,4-diol <=> 3-Demethylubiquinol. 5-Methoxy-2-methyl-3-(all-trans-polyprenyl)benzene-1,4-diol + Prephenate + Acceptor <=> 3-Demethylubiquinol + Phenylpyruvate + CO2 + Reduced acceptor (R13441, EC 1.97.1.15). Catalysed by 2-(all-trans-polyprenyl)phenol 6-hydroxylase (prephenate) UbiU: C4E04_15850; 2-(all-trans-polyprenyl)phenol 6-hydroxylase (prephenate) UbiV: C4E04_15845.
9. 3-Demethylubiquinol <=> Ubiquinol. S-Adenosyl-L-methionine + 3-Demethylubiquinol <=> S-Adenosyl-L-homocysteine + Ubiquinol (R12657, EC 2.1.1.64). Catalysed by 2-polyprenyl-6-hydroxyphenyl methylase / 3-demethylubiquinone-9 3-methyltransferase: C4E04_02740.

Reaction sequence 59 (genes listed for only part of it):
1. Phosphoenolpyruvate + D-Erythrose 4-phosphate <=> 2-Dehydro-3-deoxy-D-arabino-heptonate 7-phosphate. Phosphoenolpyruvate + D-Erythrose 4-phosphate + H2O <=> 2-Dehydro-3-deoxy-D-arabino-heptonate 7-phosphate + Orthophosphate (R01826, EC 2.5.1.54). Catalysed by 3-deoxy-7-phosphoheptulonate synthase: C4E04_13260.
2. 2-Dehydro-3-deoxy-D-arabino-heptonate 7-phosphate <=> 3-Dehydroquinate. Reaction R03083. No gene is listed for this step.
3. 3-Dehydroquinate <=> 3-Dehydroshikimate. 3-Dehydroquinate <=> 3-Dehydroshikimate + H2O (R03084, EC 4.2.1.10). Catalysed by 3-dehydroquinate dehydratase II: aroQ (C4E04_09045).
4. 3-Dehydroshikimate <=> Shikimate. Shikimate + NADP+ <=> 3-Dehydroshikimate + NADPH + H+ (R02413, EC 1.1.1.25). Catalysed by shikimate dehydrogenase: C4E04_20490.
5. Shikimate <=> Shikimate 3-phosphate. ATP + Shikimate <=> ADP + Shikimate 3-phosphate (R02412, EC 2.7.1.71). Catalysed by shikimate kinase: C4E04_02570.
6. Shikimate 3-phosphate <=> 5-O-(1-Carboxyvinyl)-3-phosphoshikimate. Phosphoenolpyruvate + Shikimate 3-phosphate <=> Orthophosphate + 5-O-(1-Carboxyvinyl)-3-phosphoshikimate (R03460, EC 2.5.1.19). Catalysed by 3-phosphoshikimate 1-carboxyvinyltransferase: aroA (C4E04_15955).
7. 5-O-(1-Carboxyvinyl)-3-phosphoshikimate <=> Chorismate. 5-O-(1-Carboxyvinyl)-3-phosphoshikimate <=> Chorismate + Orthophosphate (R01714, EC 4.2.3.5). Catalysed by chorismate synthase: C4E04_06865.

Reaction sequence 60 (genes listed for only part of it):
1. Glycine <=> L-Serine. 5,10-Methylenetetrahydrofolate + Glycine + H2O <=> Tetrahydrofolate + L-Serine (R00945, EC 2.1.2.1). Catalysed by glycine hydroxymethyltransferase: glyA (C4E04_09635).
2. L-Serine <=> Hydroxypyruvate. Reaction R00588. No gene is listed for this step.
3. Hydroxypyruvate <=> D-Glycerate. D-Glycerate + NAD+ <=> Hydroxypyruvate + NADH + H+ (R01388, EC 1.1.1.26, 1.1.1.81). Catalysed by glyoxylate reductase: C4E04_20220; glyoxylate/hydroxypyruvate reductase: C4E04_15510.
4. D-Glycerate <=> 2-Phospho-D-glycerate. D-Glycerate + ATP <=> 2-Phospho-D-glycerate + ADP (R08572, EC 2.7.1.165). Catalysed by glycerate 2-kinase: C4E04_04880.
5. 2-Phospho-D-glycerate <=> Phosphoenolpyruvate. Reaction R00658 (C4E04_09970), as in step 9 of reaction sequence 5.
6. Phosphoenolpyruvate <=> Oxaloacetate. Orthophosphate + Oxaloacetate <=> H2O + Phosphoenolpyruvate + CO2 (R00345, EC 4.1.1.31). Catalysed by phosphoenolpyruvate carboxylase: C4E04_03175.
7. Oxaloacetate <=> (S)-Malate. Reaction R00342 (mdh), as in step 10 of reaction sequence 2.
8. (S)-Malate <=> L-Malyl-CoA. Reaction R01256. No gene is listed for this step.
9. L-Malyl-CoA <=> Glyoxylate. Reaction R00473. No gene is listed for this step.
10. Glyoxylate <=> Glycine. Reaction R00588. No gene is listed for this step.

Reaction sequence 61:
1. L-Glutamine <=> Carbamoyl phosphate. 2 ATP + L-Glutamine + HCO3- + H2O <=> 2 ADP + Orthophosphate + L-Glutamate + Carbamoyl phosphate (R00575, EC 6.3.5.5). Catalysed by carbamoyl-phosphate synthase large subunit: C4E04_05870; carbamoyl-phosphate synthase small subunit: C4E04_05905.
2. Carbamoyl phosphate <=> N-Carbamoyl-L-aspartate. Carbamoyl phosphate + L-Aspartate <=> Orthophosphate + N-Carbamoyl-L-aspartate (R01397, EC 2.1.3.2). Catalysed by aspartate carbamoyltransferase catalytic subunit: pyrB (C4E04_11450).
3. N-Carbamoyl-L-aspartate <=> (S)-Dihydroorotate. (S)-Dihydroorotate + H2O <=> N-Carbamoyl-L-aspartate (R01993, EC 3.5.2.3). Catalysed by dihydroorotase: C4E04_06760, C4E04_11445, C4E04_18455.
4. (S)-Dihydroorotate <=> Orotate. (S)-Dihydroorotate + Quinone <=> Orotate + Hydroquinone (R01868, EC 1.3.5.2). Catalysed by dihydroorotate dehydrogenase: C4E04_16685.
5. Orotate + 5-Phospho-alpha-D-ribose 1-diphosphate <=> Orotidine 5'-phosphate. Orotidine 5'-phosphate + Diphosphate <=> Orotate + 5-Phospho-alpha-D-ribose 1-diphosphate (R01870, EC 2.4.2.10). Catalysed by orotate phosphoribosyltransferase: C4E04_12715.
6. Orotidine 5'-phosphate <=> UMP. Orotidine 5'-phosphate <=> UMP + CO2 (R00965, EC 4.1.1.23). Catalysed by orotidine-5'-phosphate decarboxylase: C4E04_16065.

Reaction sequence 62 (genes listed for only part of it):
1. L-Glutamate <=> N-Acetyl-L-glutamate. Reaction R00259 (C4E04_02810), as in step 1 of reaction sequence 11.
2. N-Acetyl-L-glutamate <=> N-Acetyl-L-glutamate 5-phosphate. Reaction R02649 (argB), as in step 2 of reaction sequence 11.
3. N-Acetyl-L-glutamate 5-phosphate <=> N-Acetyl-L-glutamate 5-semialdehyde. Reaction R03443 (argC), as in step 3 of reaction sequence 11.
4. N-Acetyl-L-glutamate 5-semialdehyde <=> N-Acetylornithine. Reaction R02283 (C4E04_16840), as in step 4 of reaction sequence 11.
5. N-Acetylornithine + Carbamoyl phosphate <=> N-Acetyl-L-citrulline. Reaction R07245. No gene is listed for this step.
6. N-Acetyl-L-citrulline <=> L-Citrulline. N-Acetyl-L-citrulline + H2O <=> Acetate + L-Citrulline (R09107, EC 3.5.1.16). Catalysed by acetylornithine deacetylase: argE.
7. L-Citrulline + L-Aspartate <=> N-(L-Arginino)succinate. Reaction R01954. No gene is listed for this step.
8. N-(L-Arginino)succinate <=> L-Arginine + Fumarate. N-(L-Arginino)succinate <=> Fumarate + L-Arginine (R01086, EC 4.3.2.1). Catalysed by argininosuccinate lyase: argH (C4E04_10180), argH (C4E04_10240), argH (C4E04_15610).

Reaction sequence 63 (genes listed for only part of it):
1. GTP <=> Formamidopyrimidine nucleoside triphosphate. Reaction R00428 (C4E04_00430, folE), as in step 1 of reaction sequence 52.
2. Formamidopyrimidine nucleoside triphosphate <=> 2,5-Diaminopyrimidine nucleoside triphosphate. Reaction R05046 (C4E04_00430, folE), as in step 2 of reaction sequence 52.
3. 2,5-Diaminopyrimidine nucleoside triphosphate <=> 2,5-Diamino-6-(5'-triphosphoryl-3',4'-trihydroxy-2'-oxopentyl)-amino-4-oxopyrimidine. Reaction R05048 (C4E04_00430, folE), as in step 3 of reaction sequence 52.
4. 2,5-Diamino-6-(5'-triphosphoryl-3',4'-trihydroxy-2'-oxopentyl)-amino-4-oxopyrimidine <=> 7,8-Dihydroneopterin 3'-triphosphate. Reaction R04639 (C4E04_00430, folE), as in step 4 of reaction sequence 52.
5. 7,8-Dihydroneopterin 3'-triphosphate <=> 6-Carboxy-5,6,7,8-tetrahydropterin. 7,8-Dihydroneopterin 3'-triphosphate + H2O <=> 6-Carboxy-5,6,7,8-tetrahydropterin + Acetaldehyde + Triphosphate (R09959, EC 4.1.2.50). Catalysed by 6-pyruvoyltetrahydropterin/6-carboxytetrahydropterin synthase: C4E04_00425.
6. 6-Carboxy-5,6,7,8-tetrahydropterin <=> 7-Carboxy-7-carbaguanine. Reaction R10002. No gene is listed for this step.
7. 7-Carboxy-7-carbaguanine <=> 7-Cyano-7-carbaguanine. Reaction R09978. No gene is listed for this step.
8. 7-Cyano-7-carbaguanine <=> 7-Aminomethyl-7-carbaguanine. 7-Aminomethyl-7-carbaguanine + 2 NADP+ <=> 7-Cyano-7-carbaguanine + 2 NADPH + 2 H+ (R07605, EC 1.7.1.13). Catalysed by 7-cyano-7-deazaguanine reductase: C4E04_09965.

Reaction sequence 64:
1. L-Tyrosine <=> 3-(4-Hydroxyphenyl)pyruvate. L-Tyrosine + 2-Oxoglutarate <=> 3-(4-Hydroxyphenyl)pyruvate + L-Glutamate (R00734, EC 2.6.1.1, 2.6.1.9). Catalysed by aspartate aminotransferase: C4E04_05440; histidinol-phosphate aminotransferase: C4E04_02605.
2. 3-(4-Hydroxyphenyl)pyruvate <=> Homogentisate. 3-(4-Hydroxyphenyl)pyruvate + Oxygen <=> Homogentisate + CO2 (R02521, EC 1.13.11.27). Catalysed by 4-hydroxyphenylpyruvate dioxygenase: hppD (C4E04_12760).
3. Homogentisate <=> 4-Maleylacetoacetate. Homogentisate + Oxygen <=> 4-Maleylacetoacetate (R02519, EC 1.13.11.5). Catalysed by homogentisate 1,2-dioxygenase: C4E04_12775.
4. 4-Maleylacetoacetate <=> 4-Fumarylacetoacetate (R03181, EC 5.2.1.2). Catalysed by maleylacetoacetate isomerase: maiA (C4E04_12765).
5. 4-Fumarylacetoacetate <=> Acetoacetate + Fumarate. Acetoacetate + Fumarate <=> 4-Fumarylacetoacetate + H2O (R01364, EC 3.7.1.2). Catalysed by fumarylacetoacetate (FAA) hydrolase: C4E04_12785.

Reaction sequence 65 (genes listed for only part of it):
1. D-Erythrose 4-phosphate <=> 4-Phospho-D-erythronate. Reaction R01825. No gene is listed for this step.
2. 4-Phospho-D-erythronate <=> 2-Oxo-3-hydroxy-4-phosphobutanoate. Reaction R04210. No gene is listed for this step.
3. 2-Oxo-3-hydroxy-4-phosphobutanoate <=> O-Phospho-4-hydroxy-L-threonine. O-Phospho-4-hydroxy-L-threonine + 2-Oxoglutarate <=> 2-Oxo-3-hydroxy-4-phosphobutanoate + L-Glutamate (R05085, EC 2.6.1.52). Catalysed by phosphoserine aminotransferase: C4E04_17050.
4. O-Phospho-4-hydroxy-L-threonine <=> 2-Amino-3-oxo-4-phosphonooxybutyrate. O-Phospho-4-hydroxy-L-threonine + NAD+ <=> 2-Amino-3-oxo-4-phosphonooxybutyrate + NADH + H+ (R05681, EC 1.1.1.262). Catalysed by 4-hydroxythreonine-4-phosphate dehydrogenase: C4E04_12635.
5. 2-Amino-3-oxo-4-phosphonooxybutyrate <=> 3-Amino-2-oxopropyl phosphate. 2-Amino-3-oxo-4-phosphonooxybutyrate <=> 3-Amino-2-oxopropyl phosphate + CO2 (R07406, EC 1.1.1.262). Catalysed by 4-hydroxythreonine-4-phosphate dehydrogenase: C4E04_12635.
6. 3-Amino-2-oxopropyl phosphate <=> Pyridoxine phosphate. 3-Amino-2-oxopropyl phosphate + 1-Deoxy-D-xylulose 5-phosphate <=> Pyridoxine phosphate + Orthophosphate + 2 H2O (R05838, EC 2.6.99.2). Catalysed by pyridoxine 5-phosphate synthase: C4E04_09535.
7. Pyridoxine phosphate <=> Pyridoxal phosphate. Pyridoxine phosphate + Oxygen <=> Hydrogen peroxide + Pyridoxal phosphate (R00278, EC 1.4.3.5). Catalysed by pyridoxamine 5'-phosphate oxidase: pdxH (C4E04_06830).

Reaction sequence 66 (genes listed for only part of it):
1. Oxaloacetate + Propanoyl-CoA <=> 2-Methylcitrate. Reaction R00931. No gene is listed for this step.
2. 2-Methylcitrate <=> 2-Methyl-trans-aconitate. Reaction R11263. No gene is listed for this step.
3. 2-Methyl-trans-aconitate <=> (Z)-But-2-ene-1,2,3-tricarboxylate. Reaction R11264. No gene is listed for this step.
4. (Z)-But-2-ene-1,2,3-tricarboxylate <=> (2S,3R)-3-Hydroxybutane-1,2,3-tricarboxylate. (2S,3R)-3-Hydroxybutane-1,2,3-tricarboxylate <=> (Z)-But-2-ene-1,2,3-tricarboxylate + H2O (R04425, EC 4.2.1.99). Catalysed by aconitate hydratase A / 2-methylisocitrate dehydratase: acnA.
5. (2S,3R)-3-Hydroxybutane-1,2,3-tricarboxylate <=> Succinate. (2S,3R)-3-Hydroxybutane-1,2,3-tricarboxylate <=> Pyruvate + Succinate (R00409, EC 4.1.3.30). Catalysed by isocitrate/methylisocitrate lyase: C4E04_01845.
6. Succinate <=> Fumarate. Reaction R02164 (C4E04_02060, C4E04_02065, C4E04_08550, sdhC, sdhD), as in step 8 of reaction sequence 2.
7. Fumarate <=> (S)-Malate. Reaction R01082 (fumC), as in step 9 of reaction sequence 2.
8. (S)-Malate <=> Oxaloacetate. Reaction R00342 (mdh), as in step 10 of reaction sequence 2.

Reaction sequence 67 (genes listed for only part of it):
1. Nitrate <=> Nitrite. Reaction R00798. No gene is listed for this step.
2. Nitrite <=> Nitric oxide. Nitric oxide + H2O + Ferricytochrome c <=> Nitrite + Ferrocytochrome c + H+ (R00783, EC 1.7.2.1). Catalysed by nitrite reductase (NO-forming): nirK (C4E04_00605). Alternatively: Nitric oxide + H2O + Oxidized azurin <=> Nitrite + Reduced azurin + H+ (R00785, EC 1.7.2.1). Catalysed by nitrite reductase (NO-forming): nirK.
3. Nitric oxide <=> Nitrous oxide. 2 Nitric oxide + 2 Ferrocytochrome c + 2 H+ <=> Nitrous oxide + 2 Ferricytochrome c + H2O (R00294, EC 1.7.2.5). Catalysed by nitric oxide reductase subunit C: C4E04_00630; nitric oxide reductase subunit B: C4E04_00625.
4. Nitrous oxide <=> Nitrogen. Nitrogen + 2 Ferricytochrome c + H2O <=> Nitrous oxide + 2 Ferrocytochrome c + 2 H+ (R02804, EC 1.7.2.4). Catalysed by nitrous-oxide reductase: C4E04_00715.

Reaction sequence 68 (genes listed for only part of it):
1. D-Galactonate <=> 2-Dehydro-3-deoxy-D-galactonate. Reaction R03033. No gene is listed for this step.
2. 2-Dehydro-3-deoxy-D-galactonate <=> 2-Dehydro-3-deoxy-6-phospho-D-galactonate. ATP + 2-Dehydro-3-deoxy-D-galactonate <=> ADP + 2-Dehydro-3-deoxy-6-phospho-D-galactonate (R03387, EC 2.7.1.58). Catalysed by 2-dehydro-3-deoxygalactonokinase: C4E04_15485.
3. 2-Dehydro-3-deoxy-6-phospho-D-galactonate <=> D-Glyceraldehyde 3-phosphate. 2-Dehydro-3-deoxy-6-phospho-D-galactonate <=> Pyruvate + D-Glyceraldehyde 3-phosphate (R01064, EC 4.1.2.21). Catalysed by 2-dehydro-3-deoxyphosphogalactonate aldolase: C4E04_11090.
4. D-Glyceraldehyde 3-phosphate <=> 3-Phospho-D-glyceroyl phosphate. Reaction R01061 (gap), as in step 6 of reaction sequence 5.
5. 3-Phospho-D-glyceroyl phosphate <=> 3-Phospho-D-glycerate. Reaction R01512 (pgk), as in step 7 of reaction sequence 5.

Reaction sequence 69 (genes listed for only part of it):
1. UDP-N-acetyl-alpha-D-glucosamine <=> UDP-N-acetyl-2-amino-2-deoxy-D-glucuronate. UDP-N-acetyl-alpha-D-glucosamine + 2 NAD+ + H2O <=> UDP-N-acetyl-2-amino-2-deoxy-D-glucuronate + 2 NADH + 2 H+ (R00421, EC 1.1.1.136). Catalysed by UDP-N-acetyl-D-glucosamine dehydrogenase: C4E04_12590, C4E04_13645.
2. UDP-N-acetyl-2-amino-2-deoxy-D-glucuronate <=> UDP-2-acetamido-2-deoxy-alpha-D-ribo-hex-3-uluronate. Reaction R10140. No gene is listed for this step.
3. UDP-2-acetamido-2-deoxy-alpha-D-ribo-hex-3-uluronate <=> UDP-2-acetamido-3-amino-2,3-dideoxy-alpha-D-glucuronate. UDP-2-acetamido-2-deoxy-alpha-D-ribo-hex-3-uluronate + L-Glutamate <=> UDP-2-acetamido-3-amino-2,3-dideoxy-alpha-D-glucuronate + 2-Oxoglutarate (R10141, EC 2.6.1.98). Catalysed by UDP-2-acetamido-2-deoxy-ribo-hexuluronate aminotransferase: C4E04_12580, C4E04_13635.
4. UDP-2-acetamido-3-amino-2,3-dideoxy-alpha-D-glucuronate <=> UDP-2,3-diacetamido-2,3-dideoxy-alpha-D-glucuronate. Acetyl-CoA + UDP-2-acetamido-3-amino-2,3-dideoxy-alpha-D-glucuronate <=> CoA + UDP-2,3-diacetamido-2,3-dideoxy-alpha-D-glucuronate (R10100, EC 2.3.1.201). Catalysed by UDP-2-acetamido-3-amino-2,3-dideoxy-glucuronate N-acetyltransferase: C4E04_12585, C4E04_13640, C4E04_13730.
5. UDP-2,3-diacetamido-2,3-dideoxy-alpha-D-glucuronate <=> UDP-2,3-diacetamido-2,3-dideoxy-alpha-D-mannuronate (R09600, EC 5.1.3.23). Catalysed by UDP-GlcNAc3NAcA epimerase: C4E04_13610, C4E04_13650.

Reaction sequence 70 (genes listed for only part of it):
1. Ammonia <=> L-Glutamine. ATP + L-Glutamate + Ammonia <=> ADP + Orthophosphate + L-Glutamine (R00253, EC 6.3.1.2). Catalysed by glutamine synthetase: glnA (C4E04_09190), C4E04_16525.
2. L-Glutamine <=> Carbamoyl phosphate. Reaction R00575 (C4E04_05870, C4E04_05905), as in step 1 of reaction sequence 61.
3. Carbamoyl phosphate <=> L-Citrulline. Carbamoyl phosphate + L-Ornithine <=> Orthophosphate + L-Citrulline (R01398, EC 2.1.3.3). Catalysed by ornithine carbamoyltransferase: argF (C4E04_16835).
4. L-Citrulline <=> N-(L-Arginino)succinate. Reaction R01954. No gene is listed for this step.
5. N-(L-Arginino)succinate <=> L-Arginine. Reaction R01086 (argH), as in step 8 of reaction sequence 62.
6. L-Arginine <=> CO2 + Ammonia. Reaction R13308. No gene is listed for this step.

Reaction sequence 71 (genes listed for only part of it):
1. L-Glutamate <=> 4-Aminobutanoate. Reaction R00261. No gene is listed for this step.
2. 4-Aminobutanoate <=> Succinate semialdehyde. 4-Aminobutanoate + 2-Oxoglutarate <=> Succinate semialdehyde + L-Glutamate (R01648, EC 2.6.1.19). Catalysed by 4-aminobutyrate aminotransferase / (S)-3-amino-2-methylpropionate transaminase / 5-aminovalerate transaminase: gabT.
3. Succinate semialdehyde <=> Succinate. Succinate semialdehyde + NAD+ + H2O <=> Succinate + NADH + H+ (R00713, EC 1.2.1.16). Catalysed by succinate-semialdehyde dehydrogenase / glutarate-semialdehyde dehydrogenase: C4E04_00475, C4E04_15875. Alternatively: Succinate semialdehyde + NADP+ + H2O <=> Succinate + NADPH + H+ (R00714, EC 1.2.1.16, 1.2.1.79). Catalysed by succinate-semialdehyde dehydrogenase / glutarate-semialdehyde dehydrogenase: C4E04_00475, C4E04_15875.

Reaction sequence 72 (genes listed for only part of it):
1. L-Methionine <=> S-Adenosyl-L-methionine. Orthophosphate + Diphosphate + S-Adenosyl-L-methionine <=> ATP + L-Methionine + H2O (R00177, EC 2.5.1.6). Catalysed by S-adenosylmethionine synthetase: C4E04_20125.
2. S-Adenosyl-L-methionine <=> S-Adenosyl-L-homocysteine. S-Adenosyl-L-methionine + DNA cytosine <=> S-Adenosyl-L-homocysteine + 5-Methylcytosine in DNA (R04858, EC 2.1.1.37). Catalysed by DNA (cytosine-5)-methyltransferase 1: C4E04_11820.
3. S-Adenosyl-L-homocysteine <=> L-Homocysteine. S-Adenosyl-L-homocysteine + H2O <=> Adenosine + L-Homocysteine (R00192, EC 3.13.2.1). Catalysed by adenosylhomocysteinase: C4E04_19470.
4. L-Serine + L-Homocysteine <=> L-Cystathionine. Reaction R01290. No gene is listed for this step.

Reaction sequence 73 (genes listed for only part of it):
1. D-Ribulose 5-phosphate <=> D-Arabinose 5-phosphate. D-Arabinose 5-phosphate <=> D-Ribulose 5-phosphate (R01530, EC 5.3.1.13). Catalysed by arabinose-5-phosphate isomerase: C4E04_17515.
2. D-Arabinose 5-phosphate <=> 3-Deoxy-D-manno-octulosonate 8-phosphate. 3-Deoxy-D-manno-octulosonate 8-phosphate + Orthophosphate <=> Phosphoenolpyruvate + D-Arabinose 5-phosphate + H2O (R03254, EC 2.5.1.55). Catalysed by 2-dehydro-3-deoxyphosphooctonate aldolase (KDO 8-P synthase): C4E04_09955.
3. 3-Deoxy-D-manno-octulosonate 8-phosphate <=> 3-Deoxy-D-manno-octulosonate. Reaction R03350. No gene is listed for this step.
4. 3-Deoxy-D-manno-octulosonate <=> CMP-3-deoxy-D-manno-octulosonate. CTP + 3-Deoxy-D-manno-octulosonate <=> Diphosphate + CMP-3-deoxy-D-manno-octulosonate (R03351, EC 2.7.7.38). Catalysed by 3-deoxy-manno-octulosonate cytidylyltransferase (CMP-KDO synthetase): C4E04_15420.

Reaction sequence 74 (genes listed for only part of it):
1. Tetrahydrofolate <=> 5,10-Methylenetetrahydrofolate. Reaction R00945 (glyA), as in step 1 of reaction sequence 60.
2. 5,10-Methylenetetrahydrofolate <=> 5,10-Methenyltetrahydrofolate. 5,10-Methylenetetrahydrofolate + NADP+ <=> 5,10-Methenyltetrahydrofolate + NADPH (R01220, EC 1.5.1.5). Catalysed by methylenetetrahydrofolate dehydrogenase (NADP+) / methenyltetrahydrofolate cyclohydrolase: C4E04_02035.
3. 5,10-Methenyltetrahydrofolate <=> 10-Formyltetrahydrofolate. 5,10-Methenyltetrahydrofolate + H2O <=> 10-Formyltetrahydrofolate + H+ (R01655, EC 3.5.4.9). Catalysed by methylenetetrahydrofolate dehydrogenase (NADP+) / methenyltetrahydrofolate cyclohydrolase: C4E04_02035.
4. 10-Formyltetrahydrofolate <=> Tetrahydrofolate. Reaction R00943. No gene is listed for this step.

Reaction sequence 75 (genes listed for only part of it):
1. Pyruvate <=> (R)-2-Methylmalate. Reaction R07399. No gene is listed for this step.
2. (R)-2-Methylmalate <=> 2-Methylmaleate. (R)-2-Methylmalate <=> 2-Methylmaleate + H2O (R03896, EC 4.2.1.35). Catalysed by 3-isopropylmalate/(R)-2-methylmalate dehydratase large subunit: leuC; 3-isopropylmalate/(R)-2-methylmalate dehydratase small subunit: leuD.
3. 2-Methylmaleate <=> D-erythro-3-Methylmalate. 2-Methylmaleate + H2O <=> D-erythro-3-Methylmalate (R03898, EC 4.2.1.35). Catalysed by 3-isopropylmalate/(R)-2-methylmalate dehydratase large subunit: leuC; 3-isopropylmalate/(R)-2-methylmalate dehydratase small subunit: leuD.
4. D-erythro-3-Methylmalate <=> 2-Oxobutanoate. 2-Oxobutanoate + CO2 + NADH + H+ <=> D-erythro-3-Methylmalate + NAD+ (R00994, EC 1.1.1.85). Catalysed by 3-isopropylmalate dehydrogenase: C4E04_06095, leuB.

This pathway is Metabolic pathways - Microvirga sp. 17 mud 1-3.
KEGG pathway miv01100
